Folate biosynthesis - Campylobacter coli OR12
KEGG pathway ccoo00790
Organism: Campylobacter coli OR12 (Prokaryotes > Bacteria > Campylobacterota > Campylobacter)
Projected from a reference pathway through KEGG orthologs, so not all of it need apply to this organism.
Class: Metabolism > Metabolism of cofactors and vitamins

PreQ1 biosynthesis, GTP => 7-Aminomethyl-7-deazaguanine (module M00988, complete in this genome)
1) GTP => Formamidopyrimidine nucleoside triphosphate. GTP + H2O <=> Formamidopyrimidine nucleoside triphosphate (R00428, EC 3.5.4.16). Catalysed by GTP cyclohydrolase IA: folE (ATE51_04166); GTP cyclohydrolase I: ATE51_02212.
2) Formamidopyrimidine nucleoside triphosphate => 2,5-Diaminopyrimidine nucleoside triphosphate. Formamidopyrimidine nucleoside triphosphate + H2O <=> 2,5-Diaminopyrimidine nucleoside triphosphate + Formate (R05046, EC 3.5.4.16). Catalysed by GTP cyclohydrolase IA: folE; GTP cyclohydrolase I: ATE51_02212.
3) 2,5-Diaminopyrimidine nucleoside triphosphate <=> 2,5-Diamino-6-(5'-triphosphoryl-3',4'-trihydroxy-2'-oxopentyl)-amino-4-oxopyrimidine (R05048, EC 3.5.4.16). Catalysed by GTP cyclohydrolase IA: folE; GTP cyclohydrolase I: ATE51_02212.
4) 2,5-Diamino-6-(5'-triphosphoryl-3',4'-trihydroxy-2'-oxopentyl)-amino-4-oxopyrimidine => 7,8-Dihydroneopterin 3'-triphosphate. 7,8-Dihydroneopterin 3'-triphosphate + H2O <=> 2,5-Diamino-6-(5'-triphosphoryl-3',4'-trihydroxy-2'-oxopentyl)-amino-4-oxopyrimidine (R04639, EC 3.5.4.16). Catalysed by GTP cyclohydrolase IA: folE; GTP cyclohydrolase I: ATE51_02212.
5) 7,8-Dihydroneopterin 3'-triphosphate => 6-Carboxy-5,6,7,8-tetrahydropterin. 7,8-Dihydroneopterin 3'-triphosphate + H2O <=> 6-Carboxy-5,6,7,8-tetrahydropterin + Acetaldehyde + Triphosphate (R09959, EC 4.1.2.50). Catalysed by 6-pyruvoyltetrahydropterin/6-carboxytetrahydropterin synthase: ATE51_03972.
6) 6-Carboxy-5,6,7,8-tetrahydropterin => 7-Carboxy-7-carbaguanine. 6-Carboxy-5,6,7,8-tetrahydropterin <=> 7-Carboxy-7-carbaguanine + Ammonia (R10002, EC 4.3.99.3). Catalysed by 7-carboxy-7-deazaguanine synthase: queE (ATE51_03974).
7) 7-Carboxy-7-carbaguanine => 7-Cyano-7-carbaguanine. 2 ATP + Ammonia + 7-Carboxy-7-carbaguanine <=> 2 AMP + 2 Diphosphate + 7-Cyano-7-carbaguanine (R09978, EC 6.3.4.20). Catalysed by 7-cyano-7-deazaguanine synthase: queC (ATE51_00034).
8) 7-Cyano-7-carbaguanine => 7-Aminomethyl-7-carbaguanine. 7-Aminomethyl-7-carbaguanine + 2 NADP+ <=> 7-Cyano-7-carbaguanine + 2 NADPH + 2 H+ (R07605, EC 1.7.1.13). Catalysed by 7-cyano-7-deazaguanine reductase: queF (ATE51_04398).

Molybdenum cofactor biosynthesis, GTP => molybdenum cofactor (module M00880, complete in this genome)
1) GTP => (8S)-3',8-Cyclo-7,8-dihydroguanosine 5'-triphosphate. GTP + S-Adenosyl-L-methionine + Reduced acceptor <=> (8S)-3',8-Cyclo-7,8-dihydroguanosine 5'-triphosphate + 5'-Deoxyadenosine + L-Methionine + Acceptor (R09394, EC 4.1.99.22). Catalysed by GTP 3',8-cyclase: moaA_2 (ATE51_03976).
2) (8S)-3',8-Cyclo-7,8-dihydroguanosine 5'-triphosphate => Precursor Z. (8S)-3',8-Cyclo-7,8-dihydroguanosine 5'-triphosphate + H2O <=> Precursor Z + Diphosphate (R11372, EC 4.6.1.17). Catalysed by cyclic pyranopterin monophosphate synthase: moaC (ATE51_03852).
3) Precursor Z => Molybdopterin. Precursor Z + 2 Thiocarboxy-[sulfur-carrier protein] <=> Molybdopterin + 2 Sulfur-carrier protein (R09395, EC 2.8.1.12). Catalysed by molybdopterin synthase catalytic subunit: moaE (ATE51_00534).
4) Molybdopterin => Adenylated molybdopterin. ATP + Molybdopterin <=> Diphosphate + Adenylated molybdopterin (R09726, EC 2.7.7.75). Catalysed by molybdopterin adenylyltransferase: mog (ATE51_02172).
5) Adenylated molybdopterin => Molybdoenzyme molybdenum cofactor. Adenylated molybdopterin + Molybdate <=> Molybdoenzyme molybdenum cofactor + AMP + H2O (R09735, EC 2.10.1.1). Catalysed by molybdopterin molybdotransferase: moeA_1 (ATE51_00530), moeA_2 (ATE51_01774).

Tetrahydrofolate biosynthesis, GTP => THF (module M00126, partly present)
1) GTP => Formamidopyrimidine nucleoside triphosphate. Reaction R00428 (folE, ATE51_02212), as in step 1 of module M00988.
2) Formamidopyrimidine nucleoside triphosphate => 2,5-Diaminopyrimidine nucleoside triphosphate. Reaction R05046 (folE, ATE51_02212), as in step 2 of module M00988.
3) 2,5-Diaminopyrimidine nucleoside triphosphate => 2,5-Diamino-6-(5'-triphosphoryl-3',4'-trihydroxy-2'-oxopentyl)-amino-4-oxopyrimidine. Reaction R05048 (folE, ATE51_02212), as in step 3 of module M00988.
4) 2,5-Diamino-6-(5'-triphosphoryl-3',4'-trihydroxy-2'-oxopentyl)-amino-4-oxopyrimidine => 7,8-Dihydroneopterin 3'-triphosphate. Reaction R04639 (folE, ATE51_02212), as in step 4 of module M00988.
5) 7,8-Dihydroneopterin 3'-triphosphate => Dihydroneopterin phosphate. Reaction R04638. No gene is listed for this step.
6) Dihydroneopterin phosphate => 7,8-Dihydroneopterin. Reaction R04621. No gene is listed for this step.
7) 7,8-Dihydroneopterin => 6-(Hydroxymethyl)-7,8-dihydropterin. 7,8-Dihydroneopterin <=> Glycolaldehyde + 6-(Hydroxymethyl)-7,8-dihydropterin (R03504, EC 4.1.2.25). Catalysed by 7,8-dihydroneopterin aldolase/epimerase/oxygenase: ATE51_03500.
8) 6-(Hydroxymethyl)-7,8-dihydropterin => 6-Hydroxymethyl-7,8-dihydropterin diphosphate. ATP + 6-(Hydroxymethyl)-7,8-dihydropterin <=> AMP + 6-Hydroxymethyl-7,8-dihydropterin diphosphate (R03503, EC 2.7.6.3). Catalysed by 2-amino-4-hydroxy-6-hydroxymethyldihydropteridine diphosphokinase: folK (ATE51_00136).
9) From the product of step 7: 6-(Hydroxymethyl)-7,8-dihydropterin => Dihydropteroate. 6-(Hydroxymethyl)-7,8-dihydropterin + 4-Aminobenzoate <=> Dihydropteroate + H2O (R03066, EC 2.5.1.15). Catalysed by dihydropteroate synthase: folP (ATE51_01032).
10) From the product of step 8: 6-Hydroxymethyl-7,8-dihydropterin diphosphate => Dihydropteroate. 6-Hydroxymethyl-7,8-dihydropterin diphosphate + 4-Aminobenzoate <=> Diphosphate + Dihydropteroate (R03067, EC 2.5.1.15). Catalysed by dihydropteroate synthase: folP.
11) Dihydropteroate => Dihydrofolate. ATP + Dihydropteroate + L-Glutamate <=> ADP + Orthophosphate + Dihydrofolate (R02237, EC 6.3.2.12, 6.3.2.17). Catalysed by dihydrofolate synthase / folylpolyglutamate synthase: folC (ATE51_01428).
12) Dihydrofolate <=> Tetrahydrofolate. Reaction R00936 or R00939. No gene is listed for this step.

Further reactions
GTP => 2,5-Diamino-6-(5-phospho-D-ribosylamino)pyrimidin-4(3H)-one. GTP + 4 H2O <=> Formate + 2,5-Diamino-6-(5-phospho-D-ribosylamino)pyrimidin-4(3H)-one + 2 Orthophosphate (R00425, EC 3.5.4.25). Catalysed by GTP cyclohydrolase II: ribA (ATE51_01636); 3,4-dihydroxy 2-butanone 4-phosphate synthase / GTP cyclohydrolase II: ribBA (ATE51_01006).
7,8-Dihydroneopterin 3'-triphosphate => 6-Pyruvoyltetrahydropterin. 7,8-Dihydroneopterin 3'-triphosphate <=> 6-Pyruvoyltetrahydropterin + Triphosphate (R04286, EC 4.2.3.12). Catalysed by 6-pyruvoyltetrahydropterin/6-carboxytetrahydropterin synthase: ATE51_03972.
7,8-Dihydroneopterin => 7,8-Dihydroxanthopterin. 7,8-Dihydroneopterin + Oxygen <=> 7,8-Dihydroxanthopterin + Formate + Glycolaldehyde (R11037, EC 1.13.11.81). Catalysed by 7,8-dihydroneopterin aldolase/epimerase/oxygenase: ATE51_03500.
7,8-Dihydroneopterin <=> 7,8-Dihydromonapterin (R11073, EC 5.1.99.8). Catalysed by 7,8-dihydroneopterin aldolase/epimerase/oxygenase: ATE51_03500.
Tetrahydrofolate <=> THF-L-glutamate. ATP + Tetrahydrofolate + L-Glutamate <=> ADP + Orthophosphate + THF-L-glutamate (R00942, EC 6.3.2.17). Catalysed by dihydrofolate synthase / folylpolyglutamate synthase: folC.
Molybdoenzyme molybdenum cofactor => Guanylyl molybdenum cofactor. Molybdoenzyme molybdenum cofactor + GTP <=> Guanylyl molybdenum cofactor + Diphosphate (R11581, EC 2.7.7.77). Catalysed by molybdenum cofactor guanylyltransferase: mobA (ATE51_00864).
Chorismate => 4-Amino-4-deoxychorismate. Chorismate + L-Glutamine <=> 4-Amino-4-deoxychorismate + L-Glutamate (R01716, EC 2.6.1.85). Catalysed by para-aminobenzoate synthetase component II: trpG (ATE51_01780); para-aminobenzoate synthetase / 4-amino-4-deoxychorismate lyase: pabB (ATE51_01782).
4-Amino-4-deoxychorismate => 4-Aminobenzoate. 4-Amino-4-deoxychorismate <=> 4-Aminobenzoate + Pyruvate (R05553, EC 4.1.3.38). Catalysed by para-aminobenzoate synthetase / 4-amino-4-deoxychorismate lyase: pabB.
THF-polyglutamate <=> THF-polyglutamate. ATP + THF-polyglutamate(n) + L-Glutamate <=> ADP + Orthophosphate + THF-polyglutamate(n+1) (R04241, EC 6.3.2.17). Catalysed by dihydrofolate synthase / folylpolyglutamate synthase: folC.

Modules complete in this genome
Molybdenum cofactor biosynthesis, GTP => molybdenum cofactor (M00880)
PreQ1 biosynthesis, GTP => 7-Aminomethyl-7-deazaguanine (M00988)
